One subsystem of Fischerella-sp-NIES-3754 (paromita98/RECONSTRUCTION-OF-GENOME-SCALE-METABOLIC-MODEL), a genome-scale metabolic model of an organism or community that the file does not name: 12 reactions and 1 gene.

1. Adenosine:phosphate alpha-D-ribosyltransferase, EC 2.4.2.1
   Phosphate + Adenosine <=> Adenine + Ribose 1-phosphate  (cytosol)
   Genes: NZ_AP017305_1_4699021_4699803

2. Deoxyadenosine:orthophosphate ribosyltransferase, EC 2.4.2.1
   Phosphate + Deoxyadenosine <=> Adenine + deoxyribose-1-phosphate  (cytosol)
   Genes: NZ_AP017305_1_4699021_4699803

3. Deoxyguanosine:orthophosphate ribosyltransferase, EC 2.4.2.1
   Phosphate + Deoxyguanosine <=> Guanine + deoxyribose-1-phosphate  (cytosol)
   Genes: NZ_AP017305_1_4699021_4699803

4. guanosine:phosphate alpha-D-ribosyltransferase, EC 2.4.2.1
   Phosphate + Guanosine <=> Ribose 1-phosphate + Guanine  (cytosol)
   Genes: NZ_AP017305_1_4699021_4699803

5. inosine:phosphate alpha-D-ribosyltransferase, EC 2.4.2.1
   Phosphate + Inosine <=> Ribose 1-phosphate + HYXN  (cytosol)
   Genes: NZ_AP017305_1_4699021_4699803

6. Deoxyinosine:orthophosphate ribosyltransferase, EC 2.4.2.1
   Phosphate + Deoxyinosine <=> HYXN + deoxyribose-1-phosphate  (cytosol)
   Genes: NZ_AP017305_1_4699021_4699803

7. deoxyuridine:orthophosphate 2-deoxy-D-ribosyltransferase, EC 2.4.2.1
   Phosphate + Deoxyuridine <=> Uracil + deoxyribose-1-phosphate  (cytosol)
   Genes: NZ_AP017305_1_4699021_4699803

8. purine-nucleoside:phosphate ribosyltransferase, EC 2.4.2.1
   Phosphate + Nebularine <=> Ribose 1-phosphate + Purine  (cytosol)
   Genes: NZ_AP017305_1_4699021_4699803

9. Chorismate pyruvatemutase, EC 5.4.99.5
   Chorismate => Prephenate  (cytosol)

10. N-Ribosylnicotinamide:orthophosphate ribosyltransferase, EC 2.4.2.1
   Phosphate + N-Ribosylnicotinamide => H+ + Ribose 1-phosphate + Nicotinamide  (cytosol)
   Genes: NZ_AP017305_1_4699021_4699803

11. Nicotinate D-ribonucleoside:orthophosphate ribosyltransferase, EC 2.4.2.1
   Phosphate + Nicotinate D-ribonucleoside => H+ + Ribose 1-phosphate + Niacin  (cytosol)
   Genes: NZ_AP017305_1_4699021_4699803

12. Xanthosine:orthophosphate ribosyltransferase, EC 2.4.2.1
   Phosphate + Xanthosine => Ribose 1-phosphate + XAN  (cytosol)
   Genes: NZ_AP017305_1_4699021_4699803

Subsystem: salinosporamide A biosynthesis